One subsystem of Path2Models BMID000000141406, a genome-scale metabolic model of Wolbachia pipientis wMel: 4 reactions.
The model assigns no subsystems; reactions are grouped by the KEGG pathway of their KEGG reaction, so a group may be only a fragment of its pathway. Arrows are two-way because the pipeline did not curate directions.

reaction | equation | compartment | EC | gene rule | PMID
4-Oxalocrotonate carboxy-lyase | H(+) + (3E)-2-oxohex-3-enedioate <-> CO(2) + 2-Hydroxy-2,4-pentadienoate | intracellular | 4.1.1.77 | - | -
R02601 | H2O + 2-Hydroxy-2,4-pentadienoate <-> 4-hydroxy-2-oxopentanoate | intracellular | 4.2.1.-, 4.2.1.80 | - | -
4-hydroxy-2-oxopentanoate pyruvate-lyase (acetaldehyde-forming) | pyruvate + acetaldehyde <-> 4-hydroxy-2-oxopentanoate | intracellular | 4.1.3.39 | - | -
acetaldehyde:NAD+ oxidoreductase (CoA-acetylating) | H(+) + NADH(2-) + acetyl-CoA(4-) <-> CoA + acetaldehyde + NAD(+) | intracellular | 1.2.1.10 | - | -

Subsystem: Dioxin degradation